# De Novo Triacylglycerol Biosynthesis TG(16:0/20:1(11Z)/22:6(4Z,7Z,10Z,13Z,16Z,19Z)) (SMP0065349, PW066359)

Organism: Mus musculus
Category: Metabolic

## Description
A triglyceride (TG, triacylglycerol, TAG, or triacylglyceride) is an ester derived from glycerol and three fatty acids. Triglycerides are the main constituents of body fat in humans and other animals, as well as vegetable fat. They are also present in the blood to enable the bidirectional transference of adipose fat and blood glucose from the liver, and are a major component of human skin oils (Wikipedia). De novo biosynthesis of triglycerides is also known as the phosphatidic acid pathway, and it is mainly associated with the liver and adipose tissue. All membrane-localized enzymes are coloured dark green in the image. First, dihydroxyacetone phosphate (or glycerone phosphate) from glycolysis is used by the cytosolic enzyme glycerol-3-phosphate dehydrogenase [NAD(+)] to synthesize sn-glycerol 3-phosphate. Second, the mitochondrial outer membrane enzyme glycerol-3-phosphate acyltransferase esterifies an acyl-group to the sn-1 position of sn-glycerol 3-phosphate to form 1-acyl-sn-glycerol 3-phosphate (lysophosphatidic acid or LPA). The next three steps are localized to the endoplasmic reticulum membrane. The enzyme 1-acyl-sn-glycerol-3-phosphate acyltransferase converts LPA into phosphatidic acid (1,2-diacyl-sn-glycerol 3-phosphate) by esterifying an acyl-group to the sn-2 position of the glycerol backbone. Next, magnesium-dependent phosphatidate phosphatase catalyzes the conversion of phosphatidic acid into diacylglycerol. Last, the enzyme diacylglycerol O-acyltransferase synthesizes triacylglycerol from diacylglycerol and a fatty acyl-CoA.

## Reactions
1. NADH + Dihydroxyacetone phosphate + Hydrogen Ion => NAD + Glycerol 3-phosphate; catalysed by Glycerol-3-phosphate dehydrogenase [NAD(+)], cytoplasmic (Gpd1)
2. Palmityl-CoA + Glycerol 3-phosphate => Coenzyme A + LPA(16:0/0:0); catalysed by Glycerol-3-phosphate acyltransferase 1, mitochondrial (Gpam)
3. Transport: LPA(16:0/0:0) [Mitochondrial Outer Membrane] => LPA(16:0/0:0) [Endoplasmic Reticulum Membrane]
4. Gondoyl-CoA + LPA(16:0/0:0) => Coenzyme A + PA(16:0/20:1(11Z)); catalysed by 1-acyl-sn-glycerol-3-phosphate acyltransferase beta (Agpat2)
5. Water + PA(16:0/20:1(11Z)) => DG(16:0/20:1(11Z)/0:0) + Phosphate; catalysed by Phosphatidate phosphatase LPIN1 (Lpin1)
6. DG(16:0/20:1(11Z)/0:0) + Docosahexaenoyl-CoA => Coenzyme A + TG(16:0/20:1(11Z)/22:6(4Z,7Z,10Z,13Z,16Z,19Z)); catalysed by Diacylglycerol O-acyltransferase 1 (Dgat1)

## Linked pathways
Glycolysis via Dihydroxyacetone phosphate

## Proteins
Diacylglycerol O-acyltransferase 1 (Dgat1, Q9Z2A7); Glycerol-3-phosphate acyltransferase 1, mitochondrial (Gpam, Q61586); Phosphatidate phosphatase LPIN1 (Lpin1, Q91ZP3); 1-acyl-sn-glycerol-3-phosphate acyltransferase beta (Agpat2, Q8K3K7); Glycerol-3-phosphate dehydrogenase [NAD(+)], cytoplasmic (Gpd1, P13707)

## Metabolites
Coenzyme A; DG(16:0/20:1(11Z)/0:0); Dihydroxyacetone phosphate; Docosahexaenoyl-CoA; Glycerol 3-phosphate; Gondoyl-CoA; Hydrogen Ion; LPA(16:0/0:0); NAD; NADH; PA(16:0/20:1(11Z)); Palmityl-CoA; Phosphate; TG(16:0/20:1(11Z)/22:6(4Z,7Z,10Z,13Z,16Z,19Z)); Water